# Styrene degradation - Pseudomonas simiae PICF7
KEGG pathway pff00643
Organism: Pseudomonas simiae PICF7 (Prokaryotes > Bacteria > other Gammaproteobacteria > Pseudomonas)
Derived from the reference map by orthology, which does not show that the pathway is active here.
Only part of this genome's gene assignments is listed here.
Class: Metabolism > Xenobiotics biodegradation and metabolism

## Reactions
4-Maleylacetoacetate <=> 4-Fumarylacetoacetate (R03181, EC 5.2.1.2). Catalysed by maleylacetoacetate isomerase: PFLUOLIPICF703210.
Acrylic acid => Propenoyl-CoA. Acetyl-CoA + Acrylic acid <=> Acetate + Propenoyl-CoA (R05509, EC 2.8.3.12). Catalysed by glutaconate CoA-transferase, subunit B: PFLUOLIPICF701485.
Acrylonitrile => Acrylamide. Acrylamide <=> Acrylonitrile + H2O (R05379, EC 4.2.1.84). Catalysed by nitrile hydratase subunit alpha: PFLUOLIPICF718110; nitrile hydratase subunit beta: PFLUOLIPICF718105.
Acrylamide => Acrylic acid. Acrylic acid + Ammonia <=> Acrylamide + H2O (R05551, EC 3.5.1.4). Catalysed by amidase: amiE (PFLUOLIPICF725735).
Phenylacetonitrile => 2-Phenylacetamide. Phenylacetonitrile + H2O <=> 2-Phenylacetamide (R07854, EC 4.2.1.84). Catalysed by nitrile hydratase subunit alpha: PFLUOLIPICF718110; nitrile hydratase subunit beta: PFLUOLIPICF718105.
2-Phenylacetamide => Phenylacetic acid. 2-Phenylacetamide + H2O <=> Phenylacetic acid + Ammonia (R02540, EC 3.5.1.4). Catalysed by amidase: amiE.
